A KEGG organism pathway
Organism: Aggregatibacter actinomycetemcomitans NUM4039 (Prokaryotes > Bacteria > other Gammaproteobacteria > Aggregatibacter)
Derived from the reference map by orthology, which does not show that the pathway is active here.

## Reaction sequence 1
(1) Phosphoenolpyruvate + D-Erythrose 4-phosphate => 2-Dehydro-3-deoxy-D-arabino-heptonate 7-phosphate. Phosphoenolpyruvate + D-Erythrose 4-phosphate + H2O <=> 2-Dehydro-3-deoxy-D-arabino-heptonate 7-phosphate + Orthophosphate (R01826, EC 2.5.1.54). Catalysed by 3-deoxy-7-phosphoheptulonate synthase: AANUM_1614.
(2) 2-Dehydro-3-deoxy-D-arabino-heptonate 7-phosphate => 3-Dehydroquinate. 2-Dehydro-3-deoxy-D-arabino-heptonate 7-phosphate <=> 3-Dehydroquinate + Orthophosphate (R03083, EC 4.2.3.4). Catalysed by 3-dehydroquinate synthase: AANUM_0821.
(3) 3-Dehydroquinate <=> 3-Dehydroshikimate. 3-Dehydroquinate <=> 3-Dehydroshikimate + H2O (R03084, EC 4.2.1.10). Catalysed by 3-dehydroquinate dehydratase II: aroQ (AANUM_0495).
(4) 3-Dehydroshikimate <=> Shikimate. Shikimate + NADP+ <=> 3-Dehydroshikimate + NADPH + H+ (R02413, EC 1.1.1.25). Catalysed by shikimate dehydrogenase: AANUM_0621, AANUM_1977.
(5) Shikimate => Shikimate 3-phosphate. ATP + Shikimate <=> ADP + Shikimate 3-phosphate (R02412, EC 2.7.1.71). Catalysed by shikimate kinase: AANUM_0820.
(6) Shikimate 3-phosphate <=> 5-O-(1-Carboxyvinyl)-3-phosphoshikimate. Phosphoenolpyruvate + Shikimate 3-phosphate <=> Orthophosphate + 5-O-(1-Carboxyvinyl)-3-phosphoshikimate (R03460, EC 2.5.1.19). Catalysed by 3-phosphoshikimate 1-carboxyvinyltransferase: AANUM_1393.
(7) 5-O-(1-Carboxyvinyl)-3-phosphoshikimate => Chorismate. 5-O-(1-Carboxyvinyl)-3-phosphoshikimate <=> Chorismate + Orthophosphate (R01714, EC 4.2.3.5). Catalysed by chorismate synthase: AANUM_1839.

## Reaction sequence 2
(1) Chorismate => Anthranilate. Chorismate + Ammonia <=> Anthranilate + Pyruvate + H2O (R00985, EC 4.1.3.27). Catalysed by anthranilate synthase component I: AANUM_1725; anthranilate synthase component II: AANUM_1724. Alternatively: Chorismate + L-Glutamine <=> Anthranilate + Pyruvate + L-Glutamate (R00986, EC 4.1.3.27). Catalysed by anthranilate synthase component I: AANUM_1725; anthranilate synthase component II: AANUM_1724.
(2) Anthranilate <=> N-(5-Phospho-D-ribosyl)anthranilate. N-(5-Phospho-D-ribosyl)anthranilate + Diphosphate <=> Anthranilate + 5-Phospho-alpha-D-ribose 1-diphosphate (R01073, EC 2.4.2.18). Catalysed by anthranilate phosphoribosyltransferase: AANUM_1722.
(3) N-(5-Phospho-D-ribosyl)anthranilate <=> 1-(2-Carboxyphenylamino)-1-deoxy-D-ribulose 5-phosphate (R03509, EC 5.3.1.24). Catalysed by indole-3-glycerol phosphate synthase / phosphoribosylanthranilate isomerase: AANUM_1718.
(4) 1-(2-Carboxyphenylamino)-1-deoxy-D-ribulose 5-phosphate <=> Indoleglycerol phosphate. 1-(2-Carboxyphenylamino)-1-deoxy-D-ribulose 5-phosphate <=> Indoleglycerol phosphate + CO2 + H2O (R03508, EC 4.1.1.48). Catalysed by indole-3-glycerol phosphate synthase / phosphoribosylanthranilate isomerase: AANUM_1718.
(5) Indoleglycerol phosphate <=> L-Tryptophan. L-Serine + Indoleglycerol phosphate <=> L-Tryptophan + D-Glyceraldehyde 3-phosphate + H2O (R02722, EC 4.2.1.20). Catalysed by tryptophan synthase alpha chain: AANUM_1705; tryptophan synthase beta chain: AANUM_1706.

## Reaction sequence 3
(1) Chorismate <=> Prephenate (R01715, EC 5.4.99.5). Catalysed by chorismate mutase / prephenate dehydratase: AANUM_0994; chorismate mutase / prephenate dehydrogenase: AANUM_2016.
(2) Prephenate => Phenylpyruvate. Prephenate <=> Phenylpyruvate + H2O + CO2 (R01373, EC 4.2.1.51). Catalysed by chorismate mutase / prephenate dehydratase: AANUM_0994.
(3) Phenylpyruvate <=> L-Phenylalanine. L-Phenylalanine + 2-Oxoglutarate <=> Phenylpyruvate + L-Glutamate (R00694, EC 2.6.1.1, 2.6.1.9). Catalysed by aspartate aminotransferase: AANUM_1741; histidinol-phosphate aminotransferase: AANUM_1376, AANUM_1394.

## Reaction sequence 4
(1) Chorismate <=> Prephenate. Reaction R01715 (AANUM_0994, AANUM_2016), as in step 1 of reaction sequence 3.
(2) Prephenate <=> 3-(4-Hydroxyphenyl)pyruvate. Prephenate + NAD+ <=> 3-(4-Hydroxyphenyl)pyruvate + CO2 + NADH + H+ (R01728, EC 1.3.1.12). Catalysed by chorismate mutase / prephenate dehydrogenase: AANUM_2016.
(3) 3-(4-Hydroxyphenyl)pyruvate <=> L-Tyrosine. L-Tyrosine + 2-Oxoglutarate <=> 3-(4-Hydroxyphenyl)pyruvate + L-Glutamate (R00734, EC 2.6.1.1, 2.6.1.9). Catalysed by aspartate aminotransferase: AANUM_1741; histidinol-phosphate aminotransferase: AANUM_1376, AANUM_1394.

## Further reactions
* L-Arogenate => L-Phenylalanine. L-Arogenate <=> L-Phenylalanine + H2O + CO2 (R00691, EC 4.2.1.51). Catalysed by chorismate mutase / prephenate dehydratase: AANUM_0994.
* Indoleglycerol phosphate <=> Indole. Indoleglycerol phosphate <=> Indole + D-Glyceraldehyde 3-phosphate (R02340, EC 4.2.1.20). Catalysed by tryptophan synthase alpha chain: AANUM_1705; tryptophan synthase beta chain: AANUM_1706.
* Indole => L-Tryptophan. L-Serine + Indole <=> L-Tryptophan + H2O (R00674, EC 4.2.1.20). Catalysed by tryptophan synthase alpha chain: AANUM_1705; tryptophan synthase beta chain: AANUM_1706.

Name of this pathway: Phenylalanine, tyrosine and tryptophan biosynthesis - Aggregatibacter actinomycetemcomitans NUM4039
KEGG pathway aacn00400
Class: Metabolism > Amino acid metabolism

## Modules complete in this genome
* Shikimate pathway, phosphoenolpyruvate + erythrose-4P => chorismate (M00022)
* Tryptophan biosynthesis, chorismate => tryptophan (M00023)
